Phenylalanine, tyrosine and tryptophan biosynthesis in Gardnerella vaginalis
Subsystem of 2702.94 (emmamglass/bacterialvaginosis_interactions), a genome-scale metabolic model of Gardnerella vaginalis. It holds 18 reactions and 18 genes.
The model file names no subsystems; reactions are grouped by the subsystem or pathway that their identifiers have in BiGG, VMH, KEGG or MetaCyc, so a group may be only a fragment of its pathway.
The model names genes by KEGG entries, such as blb:BBMN68_273. These are probably homologs, not this organism's own genes.

- Pretyrosine + H+ → L-Phenylalanine + H2O + CO2 in the cytosol. L-Arogenate hydro-lyase (decarboxylating) (EC 4.2.1.51, 4.2.1.91), encoded by blb:BBMN68_273 or bbay:A4V04_08065 or exm:U719_06280.
- Phosphoenolpyruvate + D-Erythrose4-phosphate + H2O → DAHP + Phosphate in the cytosol. Dahpsyn-Rxn.N (EC 2.5.1.54, 4.1.2.15), encoded by btp:D805_1495 or bbv:HMPREF9228_1755.
- DAHP → Phosphate + 5-Dehydroquinate in the cytosol. 3-Dehydroquinate-Synthase-Rxn.D (EC 4.2.3.4), encoded by bsca:BBSC_1196.
- 5-Dehydroquinate ⇌ 3-Dehydroshikimate + H2O in the cytosol. 3-DEHYDROQUINATE-DEHYDRATASE-RXN (EC 4.2.1.10), encoded by bka:AH68_04260.
- Shikimate + NADP ⇌ NADPH + H+ + 3-Dehydroshikimate in the cytosol. Shikimate 5-Dehydrogenase (EC 1.1.1.25, 1.1.1.282), encoded by badl:BADO_0891 or ptp:RCA23_c30470.
- Oxaloacetate + Pretyrosine ⇌ L-Aspartate + Prephenate in the cytosol. L-arogenate:2-oxoglutarate aminotransferase (EC 2.6.1.57, 2.6.1.78), encoded by mdv:C5Q96_00430.
- Prephenate + H+ → Phenylpyruvate + H2O + CO2 in the cytosol. Prephenate Dehydratase (EC 4.2.1.51, 4.2.1.91), encoded by blb:BBMN68_273 or bbay:A4V04_08065 or exm:U719_06280.
- NAD + Prephenate → NADH + CO2 + p-hydroxyphenylpyruvate in the cytosol. Prephenate Dehydrogenase (EC 1.3.1.12), encoded by bii:BINDI_0446.
- ATP + Shikimate ⇌ ADP + H+ + 3-phosphoshikimate in the cytosol. ATP:shikimate 3-phosphotransferase (EC 2.7.1.71), encoded by bsca:BBSC_1196.
- 3-phosphoshikimate + Phosphoenolpyruvate → Phosphate + 5-O--1-Carboxyvinyl-3-phosphoshikimate in the cytosol. 3-Phosphoshikimate 1-Carboxyvinyltransferase (EC 2.5.1.19), encoded by bgx:ESN35_04515.
- 5-O--1-Carboxyvinyl-3-phosphoshikimate → Phosphate + Chorismate in the cytosol. Chorismate Synthase (EC 4.2.3.5), encoded by brv:CFK39_00005 or btp:D805_0965.
- Chorismate → Prephenate in the cytosol. Chorismate Mutase (EC 5.4.99.5), encoded by blb:BBMN68_273 or bang:BBAG_0094.
- Chorismate + NH3 → H2O + Pyruvate + H+ + Anthranilate in the cytosol. Chorismate Pyruvate-Lyase (Amino-Accepting; Anthranilate-Forming) (EC 4.1.3.27), no gene assigned.
- Anthranilate + PRPP → N-5-phosphoribosyl-anthranilate + PPi + H+ in the cytosol. ANPRT (EC 2.4.2.18), encoded by daa:AKL17_1428.
- N-5-phosphoribosyl-anthranilate ⇌ 1-(2-carboxyphenylamino)-1-deoxyribulose 5-phosphate in the cytosol. N-(5-Phospho-beta-D-ribosyl)anthranilate ketol-isomerase (EC 5.3.1.24), no gene assigned.
- 1-(2-carboxyphenylamino)-1-deoxyribulose 5-phosphate + H+ → H2O + CO2 + Indoleglycerol phosphate in the cytosol. 1-(2-Carboxyphenylamino)-1-Deoxy-D-Ribulose-5-Phosphate Carboxy-Lyase(Cyclizing) (EC 4.1.1.48), no gene assigned.
- Indoleglycerol phosphate ⇌ indol + Glyceraldehyde3-phosphate in the cytosol. (1S,2R)-1-C-(Indol-3-Yl)Glycerol 3-Phosphate D-Glyceraldehyde-3-Phosphate-Lyase (EC 4.1.2.8, 4.2.1.20), encoded by rgn:RGna_10060 or soi:I872_07460.
- L-Serine + indol → L-Tryptophan + H2O in the cytosol. L-Serine hydro-lyase (adding indoleglycerol-phosphate) (EC 4.2.1.122, 4.2.1.20), encoded by rgn:RGna_10060 or soi:I872_07460.

Genes: blb:BBMN68_273, bbay:A4V04_08065, exm:U719_06280, bang:BBAG_0094, btp:D805_1495, bbv:HMPREF9228_1755, bka:AH68_04260, brv:CFK39_00005, btp:D805_0965, bgx:ESN35_04515, bii:BINDI_0446, badl:BADO_0891, ptp:RCA23_c30470, mdv:C5Q96_00430, bsca:BBSC_1196, rgn:RGna_10060, soi:I872_07460, daa:AKL17_1428